A KEGG organism pathway
Organism: Chlamydia trachomatis B/TZ1A828/OT (Prokaryotes > Bacteria > Chlamydiota > Chlamydia)
The steps and any description are KEGG's general ones. This genome's genes are matched to them by orthology.

## Genes
* pnp (CTB_8501): polyribonucleotide nucleotidyltransferase [K00962; EC 2.7.7.8]
* ruvC (CTB_5051): endodeoxyribonuclease [K01159; EC 3.1.21.10]
* dnaB (CTB_5001): replicative DNA helicase [K02314; EC 5.6.2.3]
* dnaG (CTB_7991): DNA primase [K02316; EC 2.7.7.101]
* dnaE (CTB_5481): DNA polymerase III alpha subunit [K02337; EC 2.7.7.7]
* dnaN (CTB_0741): DNA polymerase III, beta chain [K02338; EC 2.7.7.7]
* CTB_0461: conserved hypothetical protein [K02340; EC 2.7.7.7]
* dnaQ (CTB_2561): DNA polymerase III, epsilon chain [K02342; EC 2.7.7.7]
* dnaQ2 (CTB_5391): DNA polymerase III, epsilon chain [K02342; EC 2.7.7.7]
* dnaX (CTB_1811): DNA polymerase III subunit gamma/tau [K02343; EC 2.7.7.7]
* dnaX (CTB_3311): DNA polymerase III subunit gamma/tau [K02343; EC 2.7.7.7]
* ssb (CTB_0441): single-strand DNA-binding protein [K03111]
* ruvB (CTB_0401): Holliday junction ATP-dependent DNA helicase [K03551; EC 5.6.2.4]
* recA (CTB_6541): recombination protein RecA [K03553]
* recD (CTB_0331): exodeoxyribonuclease V alpha chain [K03581; EC 3.1.11.5]
* recD (CTB_6561): exodeoxyribonuclease V alpha chain [K03581; EC 3.1.11.5]
* recB (CTB_6431): exodeoxyribonuclease V beta chain [K03582; EC 3.1.11.5]
* recC (CTB_6441): exodeoxyribonuclease V gamma chain [K03583; EC 3.1.11.5]
* recO (CTB_4721): DNA repair protein RecO (recombination protein O) [K03584]
* recF (CTB_0731): DNA replication and repair protein RecF [K03629]
* uvrD (CTB_6121): DNA helicase [K03657; EC 5.6.2.4]
* priA (CTB_7831): primosomal protein N' [K04066; EC 5.6.2.4]
* recR (CTB_2351): recombination protein RecR [K06187]
* recJ (CTB_4491): single-stranded-DNA-specific exonuclease [K07462; EC 3.1.-.-]

This pathway is Homologous recombination - Chlamydia trachomatis B/TZ1A828/OT.
KEGG pathway ctz03440
Class: Genetic Information Processing > Replication and repair

Homologous recombination (HR) is essential for the accurate repair of DNA double-strand breaks (DSBs), potentially lethal lesions. HR takes place in the late S-G2 phase of the cell cycle and involves the generation of a single-stranded region of DNA, followed by strand invasion, formation of a Holliday junction, DNA synthesis using the intact strand as a template, branch migration and resolution. It is investigated that RecA/Rad51 family proteins play a central role. The breast cancer susceptibility protein Brca2 and the RecQ helicase BLM (Bloom syndrome mutated) are tumor suppressors that maintain genome integrity, at least in part, through HR.
